Lactobacillus helveticus MTCC 5463 (Tjmoutinho/Lactobacillus): One carbon pool by folate
Organism: Lactobacillus helveticus MTCC 5463
8 reactions and 9 genes.
The model file names no subsystems; reactions are grouped by the subsystem or pathway that their identifiers have in BiGG, VMH, KEGG or MetaCyc, so a group may be only a fragment of its pathway.

reaction | equation | compartment | EC | gene rule | PMID
rxn00910_c: 5-methyltetrahydrofolate:NADP+ oxidoreductase | NADP + 5-Methyltetrahydrofolate <=> NADPH + H+ + 5-10-Methylenetetrahydrofolate | cytosol | 1.5.1.20 | 947827_._8_._peg_._1361 | -
rxn00907_c: 5,10-methylenetetrahydrofolate:NADP+ oxidoreductase | NADP + 5-10-Methylenetetrahydrofolate <=> NADPH + 5-10-Methenyltetrahydrofolate | cytosol | 1.5.1.5 | (947827_._8_._peg_._814 or 947827_._8_._peg_._815 or 947827_._8_._peg_._816) and (947827_._8_._peg_._814 or 947827_._8_._peg_._815 or 947827_._8_._peg_._816) | -
rxn01211_c: 5,10-Methenyltetrahydrofolate 5-hydrolase(decyclizing) | H2O + 5-10-Methenyltetrahydrofolate <=> H+ + 10-Formyltetrahydrofolate | cytosol | 3.5.4.9 | (947827_._8_._peg_._623 or 947827_._8_._peg_._965 or 947827_._8_._peg_._966) or ((947827_._8_._peg_._814 or 947827_._8_._peg_._815 or 947827_._8_._peg_._816) and (947827_._8_._peg_._814 or 947827_._8_._peg_._815 or 947827_._8_._peg_._816)) | -
rxn00690_c: Formate:tetrahydrofolate ligase (ADP-forming) | ATP + Formate + Tetrahydrofolate <=> ADP + Phosphate + 10-Formyltetrahydrofolate | cytosol | 6.3.4.3 | 947827_._8_._peg_._623 or 947827_._8_._peg_._965 or 947827_._8_._peg_._966 | -
rxn04954_c: 5-methyltetrahydrofolate:NAD+ oxidoreductase | NAD + 5-Methyltetrahydrofolate <=> NADH + H+ + 5-10-Methylenetetrahydrofolate | cytosol | 1.5.1.20 | 947827_._8_._peg_._1361 | -
rxn01653_c: 5-Formyltetrahydrofolate cyclo-ligase (ADP-forming) | ATP + 5-Formyltetrahydrofolate => ADP + Phosphate + 5-10-Methenyltetrahydrofolate | cytosol | 6.3.3.2 | 947827_._8_._peg_._998 | -
rxn00686_c: 5,6,7,8-Tetrahydrofolate:NADP+ oxidoreductase | NADP + Tetrahydrofolate <=> NADPH + H+ + Dihydrofolate | cytosol | 1.5.1.3 | 947827_._8_._peg_._247 | -
rxn01602_c: Dihydrofolate:NADP+ oxidoreductase | NADP + Dihydrofolate <=> NADPH + H+ + Folate | cytosol | 1.5.1.3 | 947827_._8_._peg_._247 | -

Genes: 947827_._8_._peg_._1361, 947827_._8_._peg_._814, 947827_._8_._peg_._815, 947827_._8_._peg_._816, 947827_._8_._peg_._623, 947827_._8_._peg_._965, 947827_._8_._peg_._966, 947827_._8_._peg_._998, 947827_._8_._peg_._247